A KEGG organism pathway
Organism: Chlamydia trachomatis D/SotonD1 (Prokaryotes > Bacteria > Chlamydiota > Chlamydia)
Genes are placed on KEGG's reference pathway by orthology. The organism may not use every step.
Only part of this genome's gene assignments is listed here.

## Reactions
Thiamin diphosphate + 2-Oxobutanoate => 2-(alpha-Hydroxypropyl)thiamine diphosphate. 2-Oxobutanoate + Thiamin diphosphate <=> 2-(alpha-Hydroxypropyl)thiamine diphosphate + CO2 (R10996, EC 1.2.4.4). Catalysed by 2-oxoisovalerate dehydrogenase E1 component: SOTOND1_00359.
2-(alpha-Hydroxypropyl)thiamine diphosphate + Enzyme N6-(lipoyl)lysine <=> Enzyme N6-(S-propyldihydrolipoyl)lysine + Thiamin diphosphate (R10997, EC 1.2.4.4). Catalysed by 2-oxoisovalerate dehydrogenase E1 component: SOTOND1_00359.
Enzyme N6-(dihydrolipoyl)lysine => Enzyme N6-(lipoyl)lysine. Enzyme N6-(dihydrolipoyl)lysine + NAD+ <=> Enzyme N6-(lipoyl)lysine + NADH + H+ (R07618, EC 1.8.1.4). Catalysed by dihydrolipoyl dehydrogenase: SOTOND1_00592.
Acetyl-CoA => Malonyl-CoA. ATP + Acetyl-CoA + HCO3- <=> ADP + Orthophosphate + Malonyl-CoA (R00742, EC 6.4.1.2). Catalysed by acetyl-CoA carboxylase, biotin carboxylase subunit: SOTOND1_00126; acetyl-CoA carboxylase carboxyl transferase subunit alpha: SOTOND1_00275; acetyl-CoA carboxylase carboxyl transferase subunit beta: SOTOND1_00304; acetyl-CoA carboxylase biotin carboxyl carrier protein: SOTOND1_00125.
Succinate <=> Succinyl-CoA. ATP + Succinate + CoA <=> ADP + Orthophosphate + Succinyl-CoA (R00405, EC 6.2.1.5). Catalysed by succinyl-CoA synthetase alpha subunit: SOTOND1_00881; succinyl-CoA synthetase beta subunit: SOTOND1_00880.

The pathway described above: Propanoate metabolism - Chlamydia trachomatis D/SotonD1
KEGG pathway ctrd00640
Class: Metabolism > Carbohydrate metabolism
